One subsystem of Path2Models BMID000000142703, a genome-scale metabolic model of Psychroflexus torquis (strain ATCC 700755 / ACAM 623): 4 reactions and 1 gene.
The model assigns no subsystems; reactions are grouped by the KEGG pathway of their KEGG reaction, so a group may be only a fragment of its pathway. Arrows are two-way because the pipeline did not curate directions.

reaction | equation | compartment | EC | gene rule | PMID
Plasmanylcholine 2-acylhydrolase | 1-alkyl-sn-glycero-3-phosphocholine + fatty acid anion <=> 2-acyl-1-alkyl-sn-glycero-3-phosphocholine + H2O | intracellular | 3.1.1.4 | P700755_000039 | -
Acyl-CoA:1-alkyl-sn-glycero-3-phosphocholine O-acyltransferase | 1-alkyl-sn-glycero-3-phosphocholine + acyl-CoA <=> CoA + 2-acyl-1-alkyl-sn-glycero-3-phosphocholine | intracellular | 2.3.1.23, 2.3.1.63 | P700755_000039 | -
Plasmenylethanolamine 2-acylhydrolase | 1-(alk-1-enyl)-sn-glycero-3-phosphoethanolamine + fatty acid anion <=> 1-(alk-1-enyl)-2-acyl-sn-glycero-3-phosphoethanolamine + H2O | intracellular | 3.1.1.4 | P700755_000039 | -
Acyl-CoA:1-alkenylglycerophosphoethanolamine O-acyltransferase | CoA + 1-(alk-1-enyl)-2-acyl-sn-glycero-3-phosphoethanolamine <=> acyl-CoA + 1-(alk-1-enyl)-sn-glycero-3-phosphoethanolamine | intracellular | 2.3.1.121 | P700755_000039 | -

Subsystem: Ether lipid metabolism